Methionine Metabolism in an organism or community that the file does not name
Subsystem of I2R16 (sirno/misosoup), a genome-scale metabolic model of an organism or community that the file does not name. It holds 15 reactions and 17 genes.
The model file names no subsystems; reactions are grouped by the subsystem or pathway that their identifiers have in BiGG, VMH, KEGG or MetaCyc, so a group may be only a fragment of its pathway.

- S-Adenosyl-L-homocysteine + H2O ⇌ Adenosine + L-Homocysteine in the cytosol. Adenosylhomocysteinase (EC 3.3.1.1), no gene assigned.
- 5-Methyltetrahydrofolate + L-Homocysteine → H+ + L-Methionine + 5,6,7,8-Tetrahydrofolate in the cytosol. Methionine synthase (EC 2.1.1.13), encoded by SEED_fig_6666666_304747_peg_1331 or SEED_fig_6666666_304747_peg_2403.
- ATP + H2O + L-Methionine → S-Adenosyl-L-methionine + Phosphate + Diphosphate in the cytosol. Methionine adenosyltransferase (EC 2.5.1.6), encoded by SEED_fig_6666666_304747_peg_480.
- H2O + L-Methionine → 2-Oxobutanoate + Ammonium + Methanethiol in the cytosol. Methionine g lyase (EC 4.4.1.11), encoded by SEED_fig_6666666_304747_peg_2578.
- Hydrogen peroxide + L-Methionine → H2O + L-Methionine Sulfoxide in the cytosol. Methionine oxidation (spontaneous), spontaneous (no gene).
- L-Methionine Sulfoxide + Reduced thioredoxin → H2O + L-Methionine + Oxidized thioredoxin in the cytosol. L-methionine-S-oxide reductase (EC 1.8.4.14), encoded by SEED_fig_6666666_304747_peg_2220 or SEED_fig_6666666_304747_peg_2401 or SEED_fig_6666666_304747_peg_3826 or SEED_fig_6666666_304747_peg_478 or SEED_fig_6666666_304747_peg_707 or (SEED_fig_6666666_304747_peg_2220 and SEED_fig_6666666_304747_peg_2401) or (SEED_fig_6666666_304747_peg_2401 and SEED_fig_6666666_304747_peg_478).
- Hydrogen peroxide + L-Methionine → H2O + L-methionine-R-sulfoxide in the cytosol. Methionine oxidation 2 (spontaneous), spontaneous (no gene).
- L-methionine-R-sulfoxide + Reduced thioredoxin → H2O + L-Methionine + Oxidized thioredoxin in the cytosol. L-methionine-R-sulfoxide reductase (EC 1.8.4.14), encoded by SEED_fig_6666666_304747_peg_2220 or SEED_fig_6666666_304747_peg_3826 or SEED_fig_6666666_304747_peg_478 or SEED_fig_6666666_304747_peg_704 or SEED_fig_6666666_304747_peg_707 or (SEED_fig_6666666_304747_peg_2220 and SEED_fig_6666666_304747_peg_704) or (SEED_fig_6666666_304747_peg_478 and SEED_fig_6666666_304747_peg_704).
- 5-Methyltetrahydrofolate + L-Homocysteine → L-Methionine + 5,6,7,8-Tetrahydrofolate in the cytosol. METS (EC 2.1.1.13), encoded by SEED_fig_6666666_304747_peg_1331 or SEED_fig_6666666_304747_peg_2403.
- S-Adenosyl-L-homocysteine + H2O → Adenine + S-Ribosyl-L-homocysteine in the cytosol. S-adenosylhomocysteine nucleosidase (EC 3.2.2.9), encoded by SEED_fig_6666666_304747_peg_1605 or SEED_fig_6666666_304747_peg_3480.
- Acetyl-CoA + L-Homoserine ⇌ CoA + O Acetyl L homoserine in the cytosol. Homoserine O trans acetylase (EC 2.3.1.31), encoded by SEED_fig_6666666_304747_peg_2405.
- Hydrogen sulfide + O Acetyl L homoserine → Acetate + H+ + L-Homocysteine in the cytosol. O acetylhomoserine  thiol  lyase (EC 2.5.1.49), encoded by SEED_fig_6666666_304747_peg_1814 or SEED_fig_6666666_304747_peg_2871.
- L-Homoserine + Succinyl-CoA → CoA + O-Succinyl-L-homoserine in the cytosol. Homoserine O-succinyltransferase (EC 2.3.1.46), encoded by SEED_fig_6666666_304747_peg_2405.
- L-Cysteine + O-Succinyl-L-homoserine → L-Cystathionine + H+ + Succinate in the cytosol. O-succinylhomoserine lyase (L-cysteine) (EC 2.5.1.48), encoded by SEED_fig_6666666_304747_peg_1302.
- L-Cystathionine + H2O → L-Homocysteine + Ammonium + Pyruvate in the cytosol. Cystathionine b-lyase (EC 4.4.1.8), encoded by SEED_fig_6666666_304747_peg_1279.

Genes: SEED_fig_6666666_304747_peg_1605, SEED_fig_6666666_304747_peg_3480, SEED_fig_6666666_304747_peg_1814, SEED_fig_6666666_304747_peg_2871, SEED_fig_6666666_304747_peg_1279, SEED_fig_6666666_304747_peg_2405, SEED_fig_6666666_304747_peg_480, SEED_fig_6666666_304747_peg_2578, SEED_fig_6666666_304747_peg_1331, SEED_fig_6666666_304747_peg_2403, SEED_fig_6666666_304747_peg_2220, SEED_fig_6666666_304747_peg_2401, SEED_fig_6666666_304747_peg_3826, SEED_fig_6666666_304747_peg_478, SEED_fig_6666666_304747_peg_707, SEED_fig_6666666_304747_peg_704, SEED_fig_6666666_304747_peg_1302